Path2Models BMID000000142622: Purine metabolism
Organism: Mycobacterium tuberculosis RGTB423
64 reactions and 48 genes.
The model assigns no subsystems; reactions are grouped by the KEGG pathway of their KEGG reaction, so a group may be only a fragment of its pathway. Arrows are two-way because the pipeline did not curate directions.

- pyruvate + ATP <=> H(+) + ADP + phosphoenolpyruvate in the intracellular. ATP:pyruvate 2-O-phosphotransferase (EC 2.7.1.40), encoded by MRGA423_10080 or MRGA423_15240.
- H(+) + pyruvate + GTP <=> H(+) + GDP(2-) + phosphoenolpyruvate in the intracellular. GTP:pyruvate 2-O-phosphotransferase (EC 2.7.1.40), encoded by MRGA423_10080 or MRGA423_15240.
- thioredoxin + GDP(2-) <=> thioredoxin disulfide + H2O + dGDP in the intracellular. 2'-Deoxyguanosine 5'-diphosphate:oxidized-thioredoxin 2'-oxidoreductase (EC 1.17.4.1), encoded by MRGA423_01490 or MRGA423_03560 or MRGA423_12300 or MRGA423_18965.
- dGDP + ADP <=> ATP + dGMP(2-) in the intracellular. ATP:dGMP phosphotransferase (EC 2.7.4.12, 2.7.4.8), encoded by MRGA423_08705.
- H2O + dGTP(3-) <=> H(+) + diphosphate(3-) + dGMP(2-) in the intracellular. 2'-Deoxyguanosine 5'-triphosphate diphosphohydrolase (EC 3.5.4.25, 3.6.1.-, 3.6.1.19, 3.6.1.23, 3.6.1.55, 3.6.1.56), encoded by MRGA423_06360 or MRGA423_08400.
- ATP + A 3'-phosphopolynucleotide <=> diphosphate(3-) + A 3'-phosphopolynucleotide in the intracellular. ATP:polynucleotide adenylyltransferase (EC 2.7.7.19, 2.7.7.48, 2.7.7.6), encoded by MRGA423_04155 or MRGA423_08710 or MRGA423_21790.
- A 3'-phosphopolynucleotide + GTP <=> diphosphate(3-) + A 3'-phosphopolynucleotide in the intracellular. GTP:RNA guanylyltransferase (DNA-directed) (EC 2.7.7.48, 2.7.7.6), encoded by MRGA423_04155 or MRGA423_08710 or MRGA423_21790.
- diphosphate(3-) + DNA <=> dATP + DNA in the intracellular. Deoxyadenosine 5'-triphosphate:DNA deoxynucleotidyltransferase (DNA-directed) (EC 2.7.7.7), encoded by MRGA423_09685 or MRGA423_15040 or MRGA423_23395 or MRGA423_23455.
- ATP + dADP <=> dATP + ADP in the intracellular. ATP:dADP phosphotransferase (EC 2.7.4.6), encoded by MRGA423_15240 or MRGA423_10080.
- pyruvate + dATP <=> H(+) + dADP + phosphoenolpyruvate in the intracellular. dATP:pyruvate 2-O-phosphotransferase (EC 2.7.1.40), encoded by MRGA423_10080 or MRGA423_15240.
- thioredoxin + ADP <=> thioredoxin disulfide + H2O + dADP in the intracellular. 2'-Deoxyadenosine 5'-diphosphate:oxidized-thioredoxin 2'-oxidoreductase (EC 1.17.4.1), encoded by MRGA423_01490 or MRGA423_03560 or MRGA423_12300 or MRGA423_18965.
- dADP + ADP <=> ATP + dAMP in the intracellular. ATP:dAMP phosphotransferase (EC 2.7.4.11, 2.7.4.3), encoded by MRGA423_04555.
- pyruvate + dGTP(3-) <=> H(+) + dGDP + phosphoenolpyruvate in the intracellular. dGTP:pyruvate 2-O-phosphotransferase (EC 2.7.1.40), encoded by MRGA423_10080 or MRGA423_15240.
- H(+) + ATP + dGDP <=> dGTP(3-) + ADP in the intracellular. ATP:dGDP phosphotransferase (EC 2.7.4.6), encoded by MRGA423_15240 or MRGA423_10080.
- diphosphate(3-) + DNA <=> dGTP(3-) + DNA in the intracellular. Deoxyguanosine 5'-triphosphate:DNA deoxynucleotidyltransferase (DNA-directed) (EC 2.7.7.7), encoded by MRGA423_09685 or MRGA423_15040 or MRGA423_23395 or MRGA423_23455.
- H2O + dGTP(3-) <=> H(+) + triphosphate(4-) + 2'-deoxyguanosine in the intracellular. dGTP triphosphohydrolase (EC 3.1.5.1), encoded by MRGA423_14585.
- guanine + 2-deoxy-alpha-D-ribose 1-phosphate(2-) <=> 2'-deoxyguanosine + phosphate in the intracellular. Deoxyguanosine:orthophosphate ribosyltransferase (EC 2.4.2.1, 2.4.2.4), encoded by MRGA423_20765.
- adenine + 5-phosphoribosyl diphosphate <=> diphosphate(3-) + AMP in the intracellular. AMP:diphosphate phospho-D-ribosyltransferase (EC 2.4.2.7, 2.4.2.8), encoded by MRGA423_16165.
- 2 H(+) + diphosphate(3-) + GMP(3-) + AMP <=> NH4(+) + 5'-xanthylate(2-) + ATP in the intracellular. Xanthosine-5'-phosphate:ammonia ligase (AMP-forming) (EC 6.3.4.1, 6.3.5.2), encoded by MRGA423_21405.
- H(+) + H2O + 2'-deoxyadenosine <=> NH4(+) + 2'-deoxyinosine in the intracellular. Deoxyadenosine aminohydrolase (EC 3.5.4.17, 3.5.4.4), encoded by MRGA423_20825.
- hypoxanthine + 2-deoxy-alpha-D-ribose 1-phosphate(2-) <=> phosphate + 2'-deoxyinosine in the intracellular. Deoxyinosine:orthophosphate ribosyltransferase (EC 2.4.2.1, 2.4.2.4), encoded by MRGA423_20765.
- H(+) + H2O + adenosine <=> NH4(+) + inosine in the intracellular. Adenosine aminohydrolase (EC 3.5.4.4), encoded by MRGA423_20825.
- hypoxanthine + alpha-D-ribose 1-phosphate(2-) <=> inosine + phosphate in the intracellular. inosine:phosphate alpha-D-ribosyltransferase (EC 2.4.2.1, 2.4.2.15, 2.4.2.44), encoded by MRGA423_20765.
- H2O + inosine <=> hypoxanthine + beta-D-ribose in the intracellular. Inosine ribohydrolase (EC 3.2.2.1, 3.2.2.2, 3.2.2.8), encoded by MRGA423_21380.
- H2O + adenosine <=> adenine + beta-D-ribose in the intracellular. Adenosine ribohydrolase (EC 3.2.2.1, 3.2.2.7, 3.2.2.8), encoded by MRGA423_21380 or MRGA423_20765.
- H2O + guanosine <=> guanine + beta-D-ribose in the intracellular. Guanosine ribohydrolase (EC 3.2.2.1, 3.2.2.2, 3.2.2.8), encoded by MRGA423_21380.
- H2O + xanthosine <=> 9H-xanthine + beta-D-ribose in the intracellular. Xanthosine ribohydrolase (EC 3.2.2.1), encoded by MRGA423_21380.
- 9H-xanthine + alpha-D-ribose 1-phosphate(2-) <=> xanthosine + phosphate in the intracellular. Xanthosine:orthophosphate ribosyltransferase (EC 2.4.2.-, 2.4.2.1), encoded by MRGA423_20765.
- guanine + alpha-D-ribose 1-phosphate(2-) <=> guanosine + phosphate in the intracellular. guanosine:phosphate alpha-D-ribosyltransferase (EC 2.4.2.1, 2.4.2.15), encoded by MRGA423_20765.
- guanine + 5-phosphoribosyl diphosphate <=> diphosphate(3-) + GMP(3-) in the intracellular. GMP:diphosphate 5-phospho-alpha-D-ribosyltransferase (EC 2.4.2.22, 2.4.2.7, 2.4.2.8), encoded by MRGA423_16165.
- H2O + 5'-xanthylate(2-) + ATP + L-glutamine zwitterion <=> 2 H(+) + diphosphate(3-) + GMP(3-) + AMP + L-glutamate in the intracellular. Xanthosine-5'-phosphate:L-glutamine amido-ligase (AMP-forming) (EC 6.3.4.1, 6.3.5.2), encoded by MRGA423_21405.
- H2O + ATP + L-glutamine zwitterion + N(2)-formyl-N(1)-(5-phospho-D-ribosyl)glycinamide(2-) <=> H(+) + 2-(Formamido)-N1-(5-prime-phosphoribosyl)acetamidine + ADP + L-glutamate + phosphate in the intracellular. 5'-Phosphoribosylformylglycinamide:L-glutamine amido-ligase (ADP-forming) (EC 6.3.5.3), encoded by MRGA423_04945 or MRGA423_04950 or MRGA423_05035.
- H(+) + GMP(3-) + ATP <=> GDP(2-) + ADP in the intracellular. ATP:GMP phosphotransferase (EC 2.7.4.8), encoded by MRGA423_08705.
- H(+) + IMP(2-) + L-aspartate(1-) + GTP <=> 2 H(+) + GDP(2-) + N(6)-(1,2-dicarboxylatoethyl)-AMP(4-) + phosphate in the intracellular. IMP:L-aspartate ligase (GDP-forming) (EC 6.3.4.4), encoded by MRGA423_02240.
- AMP + fumarate(2-) <=> N(6)-(1,2-dicarboxylatoethyl)-AMP(4-) in the intracellular. N6-(1,2-dicarboxyethyl)AMP AMP-lyase (fumarate-forming) (EC 4.3.2.2), encoded by MRGA423_04855.
- H(+) + GTP + ADP <=> ATP + GDP(2-) in the intracellular. ATP:GDP phosphotransferase (EC 2.7.4.6, 2.7.4.8), encoded by MRGA423_15240 or MRGA423_10080.
- H2O + GTP <=> H(+) + diphosphate(3-) + GMP(3-) in the intracellular. GTP diphosphohydrolase (diphosphate-forming) (EC 3.5.4.25, 3.6.1.19, 3.6.1.55, 3.6.1.8, 3.6.1.9), encoded by MRGA423_06360 or MRGA423_08400.
- H(+) + ATP + sulfate <=> diphosphate(3-) + adenosine 5'-phosphosulfate in the intracellular. ATP:sulfate adenylyltransferase (EC 2.7.7.4), encoded by MRGA423_08030 or MRGA423_08035.
- H(+) + 3'-phosphoadenosine-5'-phosphosulfate + ADP <=> adenosine 5'-phosphosulfate + ATP in the intracellular. ATP:adenylylsulfate 3'-phosphotransferase (EC 2.7.1.25), encoded by MRGA423_08035 or MRGA423_13245.
- H2O + ITP(3-) <=> H(+) + diphosphate(3-) + IMP(2-) in the intracellular. Inosine 5'-triphosphate pyrophosphohydrolase (EC 3.6.1.-, 3.6.1.19, 3.6.1.8), encoded by MRGA423_06360 or MRGA423_08400.
- H(+) + NADH(2-) + 5'-xanthylate(2-) <=> IMP(2-) + H2O + NAD(+) in the intracellular. IMP:NAD+ oxidoreductase (EC 1.1.1.205), encoded by MRGA423_11520 or MRGA423_21480 or MRGA423_21485.
- IMP(2-) + H2O <=> 5-formamido-1-(5-phospho-D-ribosyl)imidazole-4-carboxamide(2-) in the intracellular. IMP 1,2-hydrolase (decyclizing) (EC 2.1.2.3, 3.5.4.10), encoded by MRGA423_05995.
- 10-formyltetrahydrofolate(2-) + 5-amino-1-(5-phospho-D-ribosyl)imidazole-4-carboxamide(2-) <=> 5-formamido-1-(5-phospho-D-ribosyl)imidazole-4-carboxamide(2-) + (6S)-5,6,7,8-tetrahydrofolate in the intracellular. 10-Formyltetrahydrofolate:5'-phosphoribosyl-5-amino-4-imidazolecarboxamide formyltransferase (EC 2.1.2.3), encoded by MRGA423_05995 or MRGA423_05990.
- ATP + 5-amino-1-(5-phospho-D-ribosyl)imidazole-4-carboxamide(2-) + formate <=> 5-formamido-1-(5-phospho-D-ribosyl)imidazole-4-carboxamide(2-) + ADP + phosphate in the intracellular. 5-formaminoimidazole-4-carboxamide-1-beta-D-ribofuranosyl 5'-monophosphate synthetase (EC 6.3.4.-), encoded by MRGA423_05995.
- H(+) + N(2)-formyl-N(1)-(5-phospho-D-ribosyl)glycinamide(2-) + (6S)-5,6,7,8-tetrahydrofolate <=> 10-formyltetrahydrofolate(2-) + N(1)-(5-phospho-D-ribosyl)glycinamide(1-) in the intracellular. 10-Formyltetrahydrofolate:5'-phosphoribosylglycinamide formyltransferase (EC 2.1.2.2), encoded by MRGA423_05990 or MRGA423_05995.
- H(+) + diphosphate(3-) + 5'-xanthylate(2-) <=> XTP(3-) + H2O in the intracellular. XTP pyrophosphohydrolase (EC 3.6.1.-, 3.6.1.19), encoded by MRGA423_06360 or MRGA423_08400.
- dITP + H2O <=> H(+) + diphosphate(3-) + dIMP in the intracellular. 2'-Deoxyinosine-5'-triphosphate pyrophosphohydrolase (EC 3.6.1.-, 3.6.1.19), encoded by MRGA423_06360 or MRGA423_08400.
- 5-phosphoribosyl diphosphate + 5-amino-4-imidazolecarboxyamide <=> diphosphate(3-) + 5-amino-1-(5-phospho-D-ribosyl)imidazole-4-carboxamide(2-) in the intracellular. 1-(5'-Phosphoribosyl)-5-amino-4-imidazolecarboxamide:pyrophosphate phosphoribosyltransferase (EC 2.4.2.7), encoded by MRGA423_16165.
- (2S)-2-[5-amino-1-(5-O-phosphonato-beta-D-ribosyl)imidazole-4-carboxamido]succinate <=> 5-amino-1-(5-phospho-D-ribosyl)imidazole-4-carboxamide(2-) + fumarate(2-) in the intracellular. 1-(5'-Phosphoribosyl)-5-amino-4-(N-succinocarboxamide)-imidazole AMP-lyase (EC 4.3.2.2), encoded by MRGA423_04855.
- adenosine + phosphate <=> adenine + alpha-D-ribose 1-phosphate(2-) in the intracellular. Adenosine:phosphate alpha-D-ribosyltransferase (EC 2.4.2.1, 2.4.2.28), encoded by MRGA423_20765 or MRGA423_21380.
- adenine + 2-deoxy-alpha-D-ribose 1-phosphate(2-) <=> 2'-deoxyadenosine + phosphate in the intracellular. Deoxyadenosine:orthophosphate ribosyltransferase (EC 2.4.2.1, 2.4.2.4), encoded by MRGA423_20765.
- alpha-D-ribose 1-phosphate(2-) <=> D-ribose 5-phosphate in the intracellular. D-Ribose 1,5-phosphomutase (EC 5.4.2.2, 5.4.2.7), encoded by MRGA423_19110.
- H(+) + AMP + 5-phosphoribosyl diphosphate <=> ATP + D-ribose 5-phosphate in the intracellular. ATP:D-ribose-5-phosphate diphosphotransferase (EC 2.7.6.1), encoded by MRGA423_06330.
- 2 H(+) + urea + H2O <=> CO(2) + 2 NH4(+) in the intracellular. Urea amidohydrolase (EC 3.5.1.5), encoded by MRGA423_11550 or MRGA423_11555 or MRGA423_11560.
- H(+) + (2S)-2-[5-amino-1-(5-O-phosphonato-beta-D-ribosyl)imidazole-4-carboxamido]succinate + ADP + phosphate <=> ATP + L-aspartate(1-) + 5-amino-1-(5-phosphonato-D-ribosyl)imidazole-4-carboxylate in the intracellular. 1-(5-Phosphoribosyl)-5-amino-4-carboxyimidazole:L-aspartate ligase (ADP-forming) (EC 6.3.2.6), encoded by MRGA423_04880.
- 5-amino-1-(5-phosphonato-D-ribosyl)imidazole-4-carboxylate <=> 5-carboxylatoamino-1-(5-O-phosphonato-D-ribosyl)imidazole(3-) in the intracellular. 5-carboxyamino-1-(5-phospho-D-ribosyl)imidazole carboxymutase (EC 5.4.99.18), encoded by MRGA423_20535 or MRGA423_20540.
- 2 H(+) + 5-carboxylatoamino-1-(5-O-phosphonato-D-ribosyl)imidazole(3-) + ADP + phosphate <=> ATP + 5-amino-1-(5-phosphonato-D-ribosyl)imidazol-3-ium + bicarbonate in the intracellular. 5-amino-1-(5-phospho-D-ribosyl)imidazole:carbon-dioxide ligase (ADP-forming) (EC 6.3.4.18), encoded by MRGA423_20545.
- ATP + ADP <=> ATP + ADP in the intracellular. ATP:ADP phosphatransferase (EC 2.4.2.12, 2.7.4.6, 3.6.4.10), encoded by MRGA423_15240 or MRGA423_10080.
- AMP + ATP <=> 2 ADP in the intracellular. ATP:AMP phosphotransferase (EC 2.7.4.3), encoded by MRGA423_04555.
- H(+) + AMP + ADP <=> adenosine + ATP in the intracellular. ATP:adenosine 5'-phosphotransferase (EC 2.7.1.20, 2.7.1.74), encoded by MRGA423_13700.
- adenosine + phosphate <=> AMP + H2O in the intracellular. Adenosine 5'-monophosphate phosphohydrolase (EC 3.1.3.1, 3.1.3.2, 3.1.3.31, 3.1.3.5, 3.1.3.6, 3.6.1.11, 3.6.1.5, 3.6.1.9), encoded by MRGA423_13700.
- H(+) + ATP + IDP <=> ITP(3-) + ADP in the intracellular. ATP:IDP phosphotransferase (EC 2.7.4.6), encoded by MRGA423_15240.
- 2 H(+) + guanosine 3',5'-bis(diphosphate) + phosphate <=> H(+) + guanosine 3'-diphosphate 5'-triphosphate + H2O in the intracellular. guanosine 3'-diphosphate 5'-triphosphate 5'-phosphohydrolase (EC 3.6.1.11, 3.6.1.40), encoded by MRGA423_03105 or MRGA423_06395.
- dIDP + ATP <=> dITP + ADP in the intracellular. ATP:dIDP phosphotransferase (EC 2.7.4.6), encoded by MRGA423_15240.